# Cardiolipin Biosynthesis CL(14:0/14:0/20:1(11Z)/22:0) (SMP0096286, PW097309)

Organism: Drosophila melanogaster
Category: Metabolic

## Description
Cardiolipin (CL) is an important component of the inner mitochondrial membrane where it constitutes about 20% of the total lipid composition. It is essential for the optimal function of numerous enzymes that are involved in mitochondrial energy metabolism (Wikipedia). Cardiolipin biosynthesis occurs mainly in the mitochondria, but there also exists an alternative synthesis route for CDP-diacylglycerol that takes place in the endoplasmic reticulum. This second route may supplement this pathway. All membrane-localized enzymes are coloured dark green in the image. First, dihydroxyacetone phosphate (or glycerone phosphate) from glycolysis is used by the cytosolic enzyme glycerol-3-phosphate dehydrogenase [NAD(+)] to synthesize sn-glycerol 3-phosphate. Second, the mitochondrial outer membrane enzyme glycerol-3-phosphate acyltransferase esterifies an acyl-group to the sn-1 position of sn-glycerol 3-phosphate to form 1-acyl-sn-glycerol 3-phosphate (lysophosphatidic acid or LPA). Third, the enzyme 1-acyl-sn-glycerol-3-phosphate acyltransferase converts LPA into phosphatidic acid (PA or 1,2-diacyl-sn-glycerol 3-phosphate) by esterifying an acyl-group to the sn-2 position of the glycerol backbone. PA is then transferred to the inner mitochondrial membrane to continue cardiolipin synthesis. Fourth, magnesium-dependent phosphatidate cytidylyltransferase catalyzes the conversion of PA into CDP-diacylglycerol. Fifth, CDP-diacylglycerol--glycerol-3-phosphate 3-phosphatidyltransferase synthesizes phosphatidylglycerophosphate (PGP). Sixth, phosphatidylglycerophosphatase and protein-tyrosine phosphatase dephosphorylates PGP to form phosphatidylglycerol (PG). Last, cardiolipin synthase catalyzes the synthesis of cardiolipin by transferring a phosphatidyl group from a second CDP-diacylglycerol to PG. It requires a divalent metal cation cofactor.

## Proteins
Phosphatidate cytidylyltransferase (CdsA-RA, B6IDT4); BcDNA.GH07066 (mino, Q9Y137); 1-acyl-sn-glycerol-3-phosphate acyltransferase (Agpat1, Q9VYJ4); Glycerol-3-phosphate dehydrogenase [NAD(+)], cytoplasmic (Gpdh, Q9VML0); CDP-diacylglycerol--glycerol-3-phosphate 3-phosphatidyltransferase (PL D, Q9VE36); Phosphatidylglycerophosphatase and protein-tyrosine phosphatase 1 (PTPMT1, Q9VCI6); Probable cardiolipin synthase (CMP-forming) (CLS, Q9VBN4)

## Metabolites
CDP-DG(14:0/14:0); CDP-DG(20:1(11Z)/22:0); CL(14:0/14:0/20:1(11Z)/22:0); Coenzyme A; Cytidine monophosphate; Cytidine triphosphate; Dihydroxyacetone phosphate; Glycerol 3-phosphate; Hydrogen Ion; LPA(14:0/0:0); NAD; NADH; PA(14:0/14:0); PG(14:0/14:0); PGP(14:0/14:0); Phosphate; Pyrophosphate; Tetradecanoyl-CoA; Water

## Steps
1. NADH + Dihydroxyacetone phosphate + Hydrogen Ion => NAD + Glycerol 3-phosphate; catalysed by Glycerol-3-phosphate dehydrogenase [NAD(+)], cytoplasmic (Gpdh)
2. Tetradecanoyl-CoA + Glycerol 3-phosphate => Coenzyme A + LPA(14:0/0:0); catalysed by BcDNA.GH07066 (mino)
3. LPA(14:0/0:0) + Tetradecanoyl-CoA => Coenzyme A + PA(14:0/14:0); catalysed by 1-acyl-sn-glycerol-3-phosphate acyltransferase (Agpat1)
4. Transport: PA(14:0/14:0) [Mitochondrial Outer Membrane] => PA(14:0/14:0) [Mitochondrial Inner Membrane]
5. PA(14:0/14:0) + Cytidine triphosphate => CDP-DG(14:0/14:0) + Pyrophosphate; catalysed by Phosphatidate cytidylyltransferase (CdsA-RA); EC 2.7.7.41
6. CDP-DG(14:0/14:0) + Glycerol 3-phosphate => Cytidine monophosphate + PGP(14:0/14:0); catalysed by CDP-diacylglycerol--glycerol-3-phosphate 3-phosphatidyltransferase (PL D); EC 2.7.8.5
7. Water + PGP(14:0/14:0) => PG(14:0/14:0) + Phosphate; catalysed by Phosphatidylglycerophosphatase and protein-tyrosine phosphatase 1 (PTPMT1)
8. CDP-DG(20:1(11Z)/22:0) + PG(14:0/14:0) => Cytidine monophosphate + CL(14:0/14:0/20:1(11Z)/22:0); catalysed by Probable cardiolipin synthase (CMP-forming) (CLS)

## Linked pathways
Glycolysis via Dihydroxyacetone phosphate